Inositol phosphate metabolism in Streptococcus agalactiae CCUG 37741
Subsystem of AGORA2 Streptococcus agalactiae CCUG 37741, a genome-scale metabolic model of Streptococcus agalactiae CCUG 37741, version 2.01. It holds 6 reactions and 5 genes.

1. ATP:1D-Myo-Inositol-1, 3, 4, 6-Tetrakisphosphate 5-Phosphotransferase (HMR_6568), EC 2.7.1.140
   ATP + myo-inositol 1,3,4,6-tetrakisphosphate(8-) => ADP + proton + myo-inositol 1,3,4,5,6-pentakisphosphate(10-)  (cytosol)
   Genes: WP_000604238.1 or SAG0064_RS112825

2. myo-Inositol-hexakisphosphate 6-phosphohydrolase (MINOHPPH)
   Water + myo-inositol hexakisphosphate(12-) <=> myo-inositol 1,3,4,5,6-pentakisphosphate(10-) + hydrogenphosphate  (cytosol)
   Genes: SAG0064_RS116140

3. Myo-Inositol 1-Phosphatase (MI1PP), EC 3.1.3.25
   Water + 1D-myo-inositol 1-phosphate(2-) => myo-inositol + hydrogenphosphate  (cytosol)
   Genes: SAG0064_RS117100

4. Myo-Inositol 3-Phosphatase (MI3PP), EC 3.1.3.25
   Water + 1D-myo-inositol 3-phosphate(2-) => myo-inositol + hydrogenphosphate  (cytosol)
   Genes: SAG0064_RS117100

5. Myo-Inositol 4-Phosphatase (MI4PP), EC 3.1.3.25
   Water + 1D-myo-inositol 4-phosphate(2-) => myo-inositol + hydrogenphosphate  (cytosol)
   Genes: SAG0064_RS117100

6. ATP:1-phosphatidyl-1D-myo-inositol-4-phosphate 5-phosphotransferase (PMIPPT)
   ATP + 1-phosphatidyl-1D-myo-inositol 4-phosphate(3-) <=> ADP + proton + phosphatidylinositol 4,5-bisphosphate  (cytosol)
   Genes: QOR44_RS03075 [WP_001127193.1]